Cell Envelope Biosynthesis in Corynebacterium jeddahense JCB
Subsystem of EMBL GEMs Corynebacterium jeddahense JCB, a genome-scale metabolic model of Corynebacterium jeddahense JCB. It holds 44 reactions and 28 genes.
The model file names no subsystems; reactions are grouped by the subsystem or pathway that their identifiers have in BiGG, VMH, KEGG or MetaCyc, so a group may be only a fragment of its pathway.

- 2 D-Alanine + ATP ⇌ ADP + D-Alanyl-D-alanine + H+ + Phosphate in the cytosol. D-alanine-D-alanine ligase (reversible) (EC 6.3.2.4), encoded by WP_042406925.1 or WP_074432561.1.
- D-Alanyl-D-alanine + ATP + UDP-N-acetylmuramoyl-L-alanyl-D-gamma-glutamyl-meso-2,6-diaminopimelate → ADP + H+ + Phosphate + UDP-N-acetylmuramoyl-L-alanyl-D-glutamyl-meso-2,6-diaminopimeloyl-D-alanyl-D-alanine in the cytosol. UDP-N-acetylmuramoyl-L-alanyl-D-glutamyl-meso-2,6-diaminopimeloyl-D-alanyl-D-alanine synthetase (EC 6.3.2.10), encoded by WP_042407882.1 or WP_042409752.1.
- Undecaprenyl phosphate + UDP-N-acetylmuramoyl-L-alanyl-D-glutamyl-meso-2,6-diaminopimeloyl-D-alanyl-D-alanine → Undecaprenyl-diphospho-N-acetylmuramoyl-L-alanyl-D-glutamyl-meso-2,6-diaminopimeloyl-D-alanyl-D-alanine + UMP in the cytosol. Phospho-N-acetylmuramoyl-pentapeptide-transferase (meso-2,6-diaminopimelate) (EC 2.7.8.13), encoded by WP_042407886.1.
- UDP-N-acetyl-D-glucosamine + Undecaprenyl-diphospho-N-acetylmuramoyl-L-alanyl-D-glutamyl-meso-2,6-diaminopimeloyl-D-alanyl-D-alanine → H+ + Undecaprenyl-diphospho-N-acetylmuramoyl-(N-acetylglucosamine)-L-ala-D-glu-meso-2,6-diaminopimeloyl-D-ala-D-ala + UDP in the cytosol. UDP-N-acetylglucosamine-N-acetylmuramyl-(pentapeptide)pyrophosphoryl-undecaprenol N-acetylglucosamine transferase (EC 2.4.1.227), encoded by WP_042406919.1.
- H2O + Octadecenoyl-CoA (n-C18:1CoA) → CoA + H+ + Octadecenoate (n-C18:1) in the cytosol. Fatty-acid-CoA thioesterase (octadecenoate), no gene assigned.
- H2O + Hexanoyl-CoA (n-C6:0CoA) → CoA + H+ + Hexanoate (n-C6:0) in the cytosol. Fatty-acid-CoA thioesterase (hexanoate), no gene assigned.
- ATP [cytosol] + CoA [cytosol] + Dodecanoate (n-C12:0) [periplasm] + H+ [periplasm] → AMP [cytosol] + Dodecanoyl-CoA (n-C12:0CoA) [cytosol] + H+ [cytosol] + Diphosphate [cytosol]. Fatty-acid-CoA ligase (dodecanoate transport via vectoral Co-A coupling), encoded by WP_042405052.1 or WP_042405681.1 or WP_042410435.1.
- ATP [cytosol] + CoA [cytosol] + H+ [periplasm] + Tetradecanoate (n-C14:0) [periplasm] → AMP [cytosol] + H+ [cytosol] + Diphosphate [cytosol] + Tetradecanoyl-CoA (n-C14:0CoA) [cytosol]. Fatty-acid-CoA ligase (tetradecanoate transport via vectoral Co-A coupling), encoded by WP_042405052.1 or WP_042405681.1 or WP_042410435.1.
- H2O + Tetradecanoyl-CoA (n-C14:0CoA) → CoA + H+ + Tetradecanoate (n-C14:0) in the cytosol. Fatty-acid-CoA thioesterase (tetradecanoate) (EC 3.1.2.2), encoded by WP_042407572.1.
- ATP [cytosol] + CoA [cytosol] + H+ [periplasm] + Tetradecenoate (n-C14:1) [periplasm] → AMP [cytosol] + H+ [cytosol] + Diphosphate [cytosol] + Tetradecenoyl-CoA (n-C14:1CoA) [cytosol]. Fatty-acid-CoA ligase (tetradecenoate transport via vectoral Co-A coupling), encoded by WP_042405681.1 or WP_042410435.1.
- H2O + Tetradecenoyl-CoA (n-C14:1CoA) → CoA + H+ + Tetradecenoate (n-C14:1) in the cytosol. Fatty-acid-CoA thioesterase (tetradecenoate), no gene assigned.
- ATP [cytosol] + CoA [cytosol] + H+ [periplasm] + Hexadecanoate (n-C16:0) [periplasm] → AMP [cytosol] + H+ [cytosol] + Palmitoyl-CoA (n-C16:0CoA) [cytosol] + Diphosphate [cytosol]. Fatty-acid-CoA ligase (hexadecanoate transport via vectoral Co-A coupling), encoded by WP_042405052.1 or WP_042405681.1 or WP_042410435.1.
- H2O + Palmitoyl-CoA (n-C16:0CoA) → CoA + H+ + Hexadecanoate (n-C16:0) in the cytosol. Fatty-acid-CoA thioesterase (hexadecanoate) (EC 3.1.2.22), encoded by WP_042407572.1.
- Acyl carrier protein + ATP + Hexadecanoate (n-C16:0) → AMP + Palmitoyl-ACP (n-C16:0ACP) + Diphosphate in the cytosol. Acyl-[acyl-carrier-protein] synthetase  (n-C16:0) (EC 6.2.1.20), no gene assigned.
- ATP [cytosol] + CoA [cytosol] + H+ [periplasm] + Hexadecenoate (n-C16:1) [periplasm] → AMP [cytosol] + H+ [cytosol] + Hexadecenoyl-CoA (n-C16:1CoA) [cytosol] + Diphosphate [cytosol]. Fatty-acid-CoA ligase (hexadecenoate transport via vectoral Co-A coupling), encoded by WP_042405681.1 or WP_042410435.1.
- H2O + Hexadecenoyl-CoA (n-C16:1CoA) → CoA + H+ + Hexadecenoate (n-C16:1) in the cytosol. Fatty-acid-CoA thioesterase (hexadecenoate), encoded by WP_042407572.1.
- ATP [cytosol] + CoA [cytosol] + H+ [periplasm] + Octadecanoate (n-C18:0) [periplasm] → AMP [cytosol] + H+ [cytosol] + Diphosphate [cytosol] + Stearoyl-CoA (n-C18:0CoA) [cytosol]. Fatty-acid-CoA ligase (octadecanoate transport via vectoral Co-A coupling), encoded by WP_042405681.1 or WP_042410435.1.
- H2O + Stearoyl-CoA (n-C18:0CoA) → CoA + H+ + Octadecanoate (n-C18:0) in the cytosol. Fatty-acid-CoA thioesterase (octadecanoate) (EC 3.1.2.2), no gene assigned.
- Acyl carrier protein + ATP + Octadecanoate (n-C18:0) → AMP + Octadecanoyl-ACP (n-C18:0ACP) + Diphosphate in the cytosol. Acyl-[acyl-carrier-protein] synthetase  (n-C18:0) (EC 6.2.1.20), no gene assigned.
- Acetyl-CoA + D-Glucosamine 1-phosphate → N-Acetyl-D-glucosamine 1-phosphate + CoA + H+ in the cytosol. Glucosamine-1-phosphate N-acetyltransferase (EC 2.3.1.157), encoded by WP_074432473.1.
- N-Acetyl-D-glucosamine 1-phosphate + H+ + UTP → Diphosphate + UDP-N-acetyl-D-glucosamine in the cytosol. UDP-N-acetylglucosamine diphosphorylase (EC 2.7.7.23), encoded by WP_074432473.1.
- Phosphoenolpyruvate + UDP-N-acetyl-D-glucosamine → Phosphate + UDP-N-acetyl-3-O-(1-carboxyvinyl)-D-glucosamine in the cytosol. UDP-N-acetylglucosamine 1-carboxyvinyltransferase (EC 2.5.1.7), encoded by WP_042409912.1.
- H+ + NADPH + UDP-N-acetyl-3-O-(1-carboxyvinyl)-D-glucosamine → NADP+ + UDP-N-acetylmuramate in the cytosol. UDP-N-acetylenolpyruvoylglucosamine reductase (EC 1.3.1.98), encoded by WP_081764592.1.
- L-Alanine + ATP + UDP-N-acetylmuramate → ADP + H+ + Phosphate + UDP-N-acetylmuramoyl-L-alanine in the cytosol. UDP-N-acetylmuramoyl-L-alanine synthetase (EC 6.3.2.8), encoded by WP_042406922.1.
- ATP + D-Glutamate + UDP-N-acetylmuramoyl-L-alanine → ADP + H+ + Phosphate + UDP-N-acetylmuramoyl-L-alanyl-D-glutamate in the cytosol. UDP-N-acetylmuramoyl-L-alanyl-D-glutamate synthetase (EC 6.3.2.9), encoded by WP_042407889.1 or WP_042409752.1.
- Meso-2,6-Diaminoheptanedioate + ATP + UDP-N-acetylmuramoyl-L-alanyl-D-glutamate → ADP + H+ + Phosphate + UDP-N-acetylmuramoyl-L-alanyl-D-gamma-glutamyl-meso-2,6-diaminopimelate in the cytosol. UDP-N-acetylmuramoyl-L-alanyl-D-glutamyl-meso-2,6-diaminopimelate synthetase (EC 6.3.2.13), encoded by WP_042407879.1 or WP_042409752.1.
- CTP + D-Glucose 1-phosphate + H+ ⇌ Diphosphate + CDP-glucose in the cytosol. Alpha-D-glucose cytidylyltransferase (EC 2.7.7.33), no gene assigned.
- CDP-glucose → H2O + CDP-4-dehydro-6-deoxy-D-glucose in the cytosol. CDP glucose 4 6 dehydratase (EC 4.2.1.45), no gene assigned.
- H+ + NADH + CDP-4-dehydro-6-deoxy-D-glucose → H2O + NAD+ + CDP-4-dehydro-3-6-dideoxy-D-glucose in the cytosol. CDP 4 dehydro 6 deoxyglucose reductase, no gene assigned.
- H+ + NADH + CDP-4-dehydro-3-6-dideoxy-D-glucose → NAD+ + CDP-abequose in the cytosol. CDP abequose synthase, no gene assigned.
- DTTP + D-Glucose 1-phosphate + H+ → DTDPglucose + Diphosphate in the cytosol. Glucose-1-phosphate thymidylyltransferase (EC 2.7.7.24), encoded by WP_042409231.1.
- DTDPglucose → DTDP-4-dehydro-6-deoxy-D-glucose + H2O in the cytosol. DTDPglucose 4,6-dehydratase (EC 4.2.1.46), encoded by WP_042407410.1 or WP_042409223.1.
- DTDP-4-dehydro-6-deoxy-D-glucose → DTDP-4-dehydro-6-deoxy-L-mannose in the cytosol. DTDP-4-dehydrorhamnose 3,5-epimerase (EC 5.1.3.13), no gene assigned.
- DTDP-4-dehydro-6-deoxy-L-mannose + H+ + NADPH → DTDP-L-rhamnose + NADP+ in the cytosol. DTDP-4-dehydrorhamnose reductase (EC 1.1.1.133), encoded by WP_042409225.1.
- D-Fructose 6-phosphate + L-Glutamine → D-Glucosamine 6-phosphate + L-Glutamate in the cytosol. Glutamine-fructose-6-phosphate transaminase (EC 2.6.1.16), encoded by WP_042408250.1.
- D-Glucosamine 1-phosphate ⇌ D-Glucosamine 6-phosphate in the cytosol. Phosphoglucosamine mutase (EC 5.4.2.10), encoded by WP_042404919.1.
- D-Glutamate ⇌ L-Glutamate in the cytosol. Glutamate racemase (EC 5.1.1.3), encoded by WP_042404947.1.
- H2O + 1D-myo-Inositol 1-phosphate → Myo-Inositol + Phosphate in the cytosol. Myo-inositol 1-phosphatase (EC 3.1.3.25), encoded by WP_042404992.1 or WP_042406792.1.
- Acetyl-CoA + Undecaprenyl diphosphate galactose-rhamnose-mannose-abequose → CoA + Undecaprenyl diphosphate galactose-rhamnose-mannose-abequose-acetyl in the cytosol. O-antigen Acetyl-Transferase, no gene assigned.
- H2O + Undecaprenyl diphosphate → H+ + Phosphate + Undecaprenyl phosphate in the cytosol. Undecaprenyl-diphosphatase, encoded by WP_042408662.1.
- Undecaprenyl phosphate [extracellular space] → Undecaprenyl phosphate [cytosol]. Undecaprenyl phosphate transport (external to cytoplasm), no gene assigned.
- H2O + 2 NAD+ + UDPglucose → 3 H+ + 2 NADH + UDP-D-glucuronate in the cytosol. UDPglucose 6-dehydrogenase (EC 1.1.1.22), encoded by WP_042408412.1.
- GDP-D-mannose + H2O → GMP + 2 H+ + D-Mannose 1-phosphate in the cytosol. GDP-mannose phyrophosphatase (EC 3.6.1.21), no gene assigned.
- GDP + H+ + D-Mannose 1-phosphate → GDP-D-mannose + Phosphate in the cytosol. Mannose-1-phosphate guanylyltransferase (GDP) (EC 2.7.7.22), encoded by WP_042406024.1.